A KEGG organism pathway
Organism: Staphylococcus aureus subsp. aureus ED98 (Prokaryotes > Bacteria > Bacilli > Staphylococcus) (part 5 of 6)
Derived from the reference map by orthology, which does not show that the pathway is active here.

## Further reactions
  Itaconate <=> Itaconyl-CoA. ATP + Itaconate + CoA <=> ADP + Orthophosphate + Itaconyl-CoA (R02404, EC 6.2.1.5). Catalysed by succinyl-CoA synthetase alpha subunit: sucD; succinyl-CoA synthetase beta subunit: sucC.
  D-Ribulose 5-phosphate <=> D-Ribitol 5-phosphate. D-Ribitol 5-phosphate + NADP+ <=> D-Ribulose 5-phosphate + NADPH + H+ (R01525, EC 1.1.1.405). Catalysed by ribitol-5-phosphate 2-dehydrogenase (NADP+): SAAV_0220, SAAV_0224.
  D-Ribulose 5-phosphate <=> D-Ribulose. ATP + D-Ribulose <=> ADP + D-Ribulose 5-phosphate (R01526, EC 2.7.1.16). Catalysed by L-ribulokinase: SAAV_0515.
  GTP <=> Guanosine 3'-diphosphate 5'-triphosphate. ATP + GTP <=> AMP + Guanosine 3'-diphosphate 5'-triphosphate (R00429, EC 2.7.6.5). Catalysed by GTP diphosphokinase / guanosine-3',5'-bis(diphosphate) 3'-diphosphatase: relA2 (SAAV_1627); GTP pyrophosphokinase: relA1 (SAAV_0968), SAAV_2574.
  Guanosine 3',5'-bis(diphosphate) <=> GDP. Guanosine 3',5'-bis(diphosphate) + H2O <=> GDP + Diphosphate (R00336, EC 3.1.7.2). Catalysed by GTP diphosphokinase / guanosine-3',5'-bis(diphosphate) 3'-diphosphatase: relA2.
  GDP <=> GTP. GTP + Pyruvate <=> GDP + Phosphoenolpyruvate (R00430, EC 2.7.1.40). Catalysed by pyruvate kinase: pyk.
  Guanine <=> GMP. GMP + Diphosphate <=> Guanine + 5-Phospho-alpha-D-ribose 1-diphosphate (R01229, EC 2.4.2.22, 2.4.2.8). Catalysed by hypoxanthine phosphoribosyltransferase: hpt (SAAV_0457); xanthine phosphoribosyltransferase: xpt (SAAV_0355).
  Xanthine <=> Xanthosine 5'-phosphate. Xanthosine 5'-phosphate + Diphosphate <=> Xanthine + 5-Phospho-alpha-D-ribose 1-diphosphate (R02142, EC 2.4.2.22, 2.4.2.8). Catalysed by hypoxanthine phosphoribosyltransferase: hpt; xanthine phosphoribosyltransferase: xpt.
  Xanthosine <=> Xanthine. Xanthosine + Orthophosphate <=> Xanthine + alpha-D-Ribose 1-phosphate (R02297, EC 2.4.2.1). Catalysed by purine-nucleoside phosphorylase: deoD1, deoD.
  dGTP <=> dGMP. dGTP + H2O <=> dGMP + Diphosphate (R01855, EC 3.6.1.-). Catalysed by XTP/dITP diphosphohydrolase: SAAV_1119.
  Deoxyguanosine <=> dGMP. ATP + Deoxyguanosine <=> ADP + dGMP (R01967, EC 2.7.1.113). Catalysed by deoxyguanosine kinase: SAAV_0520.
  Deoxyguanosine <=> Guanine. Deoxyguanosine + Orthophosphate <=> Guanine + 2-Deoxy-D-ribose 1-phosphate (R01969, EC 2.4.2.1). Catalysed by purine-nucleoside phosphorylase: deoD1, deoD.
  GTP <=> dGTP. GTP + Formate <=> dGTP + CO2 + H2O (R11633, EC 1.1.98.6). Catalysed by ribonucleoside-triphosphate reductase (formate): nrdD (SAAV_2683).
  Dihydrofolate <=> Folate. Dihydrofolate + NAD+ <=> Folate + NADH + H+ (R02235, EC 1.5.1.3). Catalysed by dihydrofolate reductase: folA.
  Folate <=> Tetrahydrofolate. Tetrahydrofolate + 2 NAD+ <=> Folate + 2 NADH + 2 H+ (R00937, EC 1.5.1.3). Catalysed by dihydrofolate reductase: folA.
  Folinic acid <=> 5,10-Methenyltetrahydrofolate. ATP + Folinic acid + H+ <=> ADP + Orthophosphate + 5,10-Methenyltetrahydrofolate (R02301, EC 6.3.3.2). Catalysed by 5-formyltetrahydrofolate cyclo-ligase: SAAV_1542.
  Tetrahydrofolate <=> 10-Formyltetrahydrofolate. L-Methionyl-tRNA + 10-Formyltetrahydrofolate <=> Tetrahydrofolate + N-Formylmethionyl-tRNA (R03940, EC 2.1.2.9). Catalysed by methionyl-tRNA formyltransferase: fmt (SAAV_1188).
  Tetrahydrofolate <=> 5,10-Methenyltetrahydrofolate. 5'-Phosphoribosylglycinamide + 5,10-Methenyltetrahydrofolate + H2O <=> 5'-Phosphoribosyl-N-formylglycinamide + Tetrahydrofolate (R04326, EC 2.1.2.2). Catalysed by phosphoribosylglycinamide formyltransferase 1: purN.
  Folate <=> Tetrahydrofolate. Tetrahydrofolate + 2 NADP+ <=> Folate + 2 NADPH + 2 H+ (R00940, EC 1.5.1.3). Catalysed by dihydrofolate reductase: folA.
  Dihydrofolate <=> Folate. Dihydrofolate + NADP+ <=> Folate + NADPH + H+ (R02236, EC 1.5.1.3). Catalysed by dihydrofolate reductase: folA.
  Adenosine <=> Adenine. Adenosine + Orthophosphate <=> Adenine + alpha-D-Ribose 1-phosphate (R01561, EC 2.4.2.1). Catalysed by purine-nucleoside phosphorylase: deoD1, deoD; purine-nucleoside/S-methyl-5'-thioadenosine phosphorylase / adenosine deaminase: SAAV_1158.
  AMP <=> Adenine. AMP + Diphosphate <=> Adenine + 5-Phospho-alpha-D-ribose 1-diphosphate (R00190, EC 2.4.2.7). Catalysed by adenine phosphoribosyltransferase: apt (SAAV_1628).
  dATP <=> dADP. dATP + Pyruvate <=> dADP + Phosphoenolpyruvate (R01138, EC 2.7.1.40). Catalysed by pyruvate kinase: pyk.
  dADP <=> dAMP. ATP + dAMP <=> ADP + dADP (R01547, EC 2.7.4.3). Catalysed by adenylate kinase: adk.
  Deoxyadenosine <=> Adenine. Deoxyadenosine + Orthophosphate <=> Adenine + 2-Deoxy-D-ribose 1-phosphate (R02557, EC 2.4.2.1). Catalysed by purine-nucleoside phosphorylase: deoD1, deoD.
  dAMP <=> Deoxyadenosine. ATP + Deoxyadenosine <=> ADP + dAMP (R02089, EC 2.7.1.76). Catalysed by deoxyadenosine/deoxycytidine kinase: SAAV_0519.
  ATP <=> dATP. ATP + Formate <=> dATP + CO2 + H2O (R11634, EC 1.1.98.6). Catalysed by ribonucleoside-triphosphate reductase (formate): nrdD.
  Methanesulfonic acid <=> Sulfite. Methanesulfonic acid + Reduced FMN + Oxygen <=> FMN + Sulfite + H2O + Formaldehyde (R10206, EC 1.14.14.34, 1.14.14.5). Catalysed by FMN reductase: SAAV_0307.
  L-Methionine <=> L-Methionine S-oxide. L-Methionine + Thioredoxin disulfide + H2O <=> L-Methionine S-oxide + Thioredoxin (R02025, EC 1.8.4.14). Catalysed by L-methionine (R)-S-oxide reductase: SAAV_1729.
  1-(5'-Phosphoribosyl)-5-amino-4-imidazolecarboxamide <=> 5-Amino-4-imidazolecarboxyamide. 1-(5'-Phosphoribosyl)-5-amino-4-imidazolecarboxamide + Diphosphate <=> 5-Amino-4-imidazolecarboxyamide + 5-Phospho-alpha-D-ribose 1-diphosphate (R04378, EC 2.4.2.7). Catalysed by adenine phosphoribosyltransferase: apt.
  Hypoxanthine <=> Deoxyinosine. Deoxyinosine + Orthophosphate <=> Hypoxanthine + 2-Deoxy-D-ribose 1-phosphate (R02748, EC 2.4.2.1). Catalysed by purine-nucleoside phosphorylase: deoD1, deoD.
  IMP <=> Hypoxanthine. IMP + Diphosphate <=> Hypoxanthine + 5-Phospho-alpha-D-ribose 1-diphosphate (R01132, EC 2.4.2.8). Catalysed by hypoxanthine phosphoribosyltransferase: hpt.
  IMP <=> GMP. IMP + Ammonia + NADP+ <=> GMP + NADPH + H+ (R01134, EC 1.7.1.7). Catalysed by GMP reductase: guaC (SAAV_1317).
  Dimethylallyl diphosphate <=> tRNA containing 6-isopentenyladenosine. Dimethylallyl diphosphate + tRNA adenine <=> Diphosphate + tRNA containing 6-isopentenyladenosine (R01122, EC 2.5.1.75). Catalysed by tRNA dimethylallyltransferase: miaA (SAAV_1277).
  3-Methyl-2-oxobutanoic acid <=> [Dihydrolipoyllysine-residue (2-methylpropanoyl)transferase] S-(2-methylpropanoyl)dihydrolipoyllysine. 3-Methyl-2-oxobutanoic acid + Enzyme N6-(lipoyl)lysine <=> [Dihydrolipoyllysine-residue (2-methylpropanoyl)transferase] S-(2-methylpropanoyl)dihydrolipoyllysine + CO2 (R01701, EC 1.2.4.4). Catalysed by 2-oxoisovalerate dehydrogenase E1 component subunit alpha: SAAV_1510; 2-oxoisovalerate dehydrogenase E1 component subunit beta: SAAV_1509.
  2-Oxobutanoate <=> Propanoyl-CoA. 2-Oxobutanoate + CoA <=> Propanoyl-CoA + Formate (R06987, EC 2.3.1.54). Catalysed by formate C-acetyltransferase: pflB.
  2-Oxobutanoate <=> 2-(alpha-Hydroxypropyl)thiamine diphosphate. 2-Oxobutanoate + Thiamin diphosphate <=> 2-(alpha-Hydroxypropyl)thiamine diphosphate + CO2 (R10996, EC 1.2.4.4). Catalysed by 2-oxoisovalerate dehydrogenase E1 component subunit alpha: SAAV_1510; 2-oxoisovalerate dehydrogenase E1 component subunit beta: SAAV_1509.
  2-(alpha-Hydroxypropyl)thiamine diphosphate <=> Enzyme N6-(S-propyldihydrolipoyl)lysine. 2-(alpha-Hydroxypropyl)thiamine diphosphate + Enzyme N6-(lipoyl)lysine <=> Enzyme N6-(S-propyldihydrolipoyl)lysine + Thiamin diphosphate (R10997, EC 1.2.4.4). Catalysed by 2-oxoisovalerate dehydrogenase E1 component subunit alpha: SAAV_1510; 2-oxoisovalerate dehydrogenase E1 component subunit beta: SAAV_1509.
  (S)-3-Methyl-2-oxopentanoic acid <=> [Dihydrolipoyllysine-residue (2-methylpropanoyl)transferase] S-(2-methylbutanoyl)dihydrolipoyllysine. (S)-3-Methyl-2-oxopentanoic acid + Enzyme N6-(lipoyl)lysine <=> [Dihydrolipoyllysine-residue (2-methylpropanoyl)transferase] S-(2-methylbutanoyl)dihydrolipoyllysine + CO2 (R04225, EC 1.2.4.4). Catalysed by 2-oxoisovalerate dehydrogenase E1 component subunit alpha: SAAV_1510; 2-oxoisovalerate dehydrogenase E1 component subunit beta: SAAV_1509.
  (S)-2-Methylbutanoyl-CoA <=> [Dihydrolipoyllysine-residue (2-methylpropanoyl)transferase] S-(2-methylbutanoyl)dihydrolipoyllysine. (S)-2-Methylbutanoyl-CoA + Enzyme N6-(dihydrolipoyl)lysine <=> CoA + [Dihydrolipoyllysine-residue (2-methylpropanoyl)transferase] S-(2-methylbutanoyl)dihydrolipoyllysine (R03174, EC 2.3.1.168). Catalysed by 2-oxoisovalerate dehydrogenase E2 component (dihydrolipoyl transacylase): SAAV_1508.
  D-Fructose <=> D-Fructose 6-phosphate. ATP + D-Fructose <=> ADP + D-Fructose 6-phosphate (R00760, EC 2.7.1.4). Catalysed by fructokinase: SAAV_2088.
  D-Fructose 1-phosphate <=> Glycerone phosphate. D-Fructose 1-phosphate <=> Glycerone phosphate + D-Glyceraldehyde (R02568, EC 4.1.2.13). Catalysed by fructose-bisphosphate aldolase, class I: fdaB; fructose-bisphosphate aldolase, class II: fbaA.
  D-Fructose 1-phosphate <=> D-Fructose 1,6-bisphosphate. ATP + D-Fructose 1-phosphate <=> ADP + D-Fructose 1,6-bisphosphate (R13203, EC 2.7.1.56). Catalysed by 1-phosphofructokinase: fruK (SAAV_0661).
  D-Mannose <=> D-Mannose 6-phosphate. Protein N(pi)-phospho-L-histidine + D-Mannose <=> Protein histidine + D-Mannose 6-phosphate (R02630, EC 2.7.1.191). Catalysed by mannose PTS system EIIBCA component: SAAV_2711.
  D-Fructose <=> D-Fructose 1-phosphate. Protein N(pi)-phospho-L-histidine + D-Fructose <=> Protein histidine + D-Fructose 1-phosphate (R03232, EC 2.7.1.202). Catalysed by fructose PTS system EIIBC or EIIC component: SAAV_0662.
  alpha-D-Glucose <=> beta-D-Glucose (R01602, EC 5.1.3.3). Catalysed by aldose 1-epimerase: galM.
  beta-D-Glucose <=> beta-D-Glucose 6-phosphate. ATP + beta-D-Glucose <=> ADP + beta-D-Glucose 6-phosphate (R01600, EC 2.7.1.2). Catalysed by glucokinase: glk.
  alpha-D-Glucose 6-phosphate <=> alpha-D-Glucose. Protein N(pi)-phospho-L-histidine + D-Glucose <=> Protein histidine + alpha-D-Glucose 6-phosphate (R02738, EC 2.7.1.199). Catalysed by sugar PTS system EIIA component: SAAV_1405; maltose/glucose PTS system EIICB component: SAAV_0208; glucose PTS system EIICBA or EIICB component: SAAV_0158, SAAV_2604.
  Cytidine <=> Uridine. Cytidine + H2O <=> Uridine + Ammonia (R01878, EC 3.5.4.5). Catalysed by cytidine deaminase: cdd (SAAV_1560).
  Uracil <=> Pseudouridine 5'-phosphate. Uracil + D-Ribose 5-phosphate <=> Pseudouridine 5'-phosphate + H2O (R01055, EC 4.2.1.70). Catalysed by pseudouridylate synthase: SAAV_0279.
  Cytidine <=> Cytosine. Cytidine + Orthophosphate <=> Cytosine + alpha-D-Ribose 1-phosphate (R02296, EC 2.4.2.2). Catalysed by pyrimidine-nucleoside phosphorylase: pdp.
  CMP <=> Cytidine. ATP + Cytidine <=> ADP + CMP (R00513, EC 2.7.1.48). Catalysed by uridine kinase: udk (SAAV_1603).
  CMP <=> Cytidine. UTP + Cytidine <=> UDP + CMP (R00516). Catalysed by uridine kinase: udk.
  CMP <=> Cytidine. GTP + Cytidine <=> GDP + CMP (R00517, EC 2.7.1.48). Catalysed by uridine kinase: udk.
  CMP <=> Cytidine. dATP + Cytidine <=> dADP + CMP (R01548). Catalysed by uridine kinase: udk.
  CMP <=> Cytidine. dGTP + Cytidine <=> dGDP + CMP (R02091). Catalysed by uridine kinase: udk.
  CMP <=> Cytidine. dCTP + Cytidine <=> dCDP + CMP (R02371). Catalysed by uridine kinase: udk.
  CMP <=> Cytidine. dUTP + Cytidine <=> dUDP + CMP (R02372). Catalysed by uridine kinase: udk.
  CDP <=> CMP. ATP + CMP <=> ADP + CDP (R00512, EC 2.7.4.25). Catalysed by CMP/dCMP kinase: cmk (SAAV_1464).
  dUDP <=> dUMP. ATP + dUMP <=> ADP + dUDP (R02098, EC 2.7.4.9). Catalysed by dTMP kinase: tmk.
  dUMP <=> dCMP. dCMP + H2O <=> dUMP + Ammonia (R01663, EC 3.5.4.12). Catalysed by dCMP deaminase: SAAV_1580.
  dUTP <=> UTP. UTP + Formate <=> dUTP + CO2 + H2O (R11635, EC 1.1.98.6). Catalysed by ribonucleoside-triphosphate reductase (formate): nrdD.
  CTP <=> dCTP. CTP + Formate <=> dCTP + CO2 + H2O (R11636, EC 1.1.98.6). Catalysed by ribonucleoside-triphosphate reductase (formate): nrdD.
  D-Lysine <=> 6-Amino-2-oxohexanoate. D-Lysine + 2-Oxo acid <=> 6-Amino-2-oxohexanoate + D-Amino acid (R02851, EC 2.6.1.21). Catalysed by D-alanine transaminase: dat.
  L-Serine <=> Dehydroalanine. L-Serine <=> Dehydroalanine + H2O (R00590, EC 4.3.1.17). Catalysed by L-serine dehydratase: sdaAA, sdaAB.
  L-Serine <=> 5,10-Methylenetetrahydromethanopterin. L-Serine + 5,6,7,8-Tetrahydromethanopterin <=> 5,10-Methylenetetrahydromethanopterin + Glycine + H2O (R09099, EC 2.1.2.1). Catalysed by glycine hydroxymethyltransferase: glyA.
  Uroporphyrinogen I <=> Coproporphyrinogen I. Uroporphyrinogen I <=> Coproporphyrinogen I + 4 CO2 (R04972, EC 4.1.1.37). Catalysed by uroporphyrinogen decarboxylase: hemE.
  Heme <=> Heme O. Heme + H2O + trans,trans-Farnesyl diphosphate <=> Heme O + Diphosphate (R07411, EC 2.5.1.141). Catalysed by heme o synthase: ctaB (SAAV_1082).
  Heme O <=> Heme A. Heme O + H2O + 2 Acceptor <=> Heme A + 2 Reduced acceptor (R07412, EC 1.17.99.9). Catalysed by heme a synthase: ctaA (SAAV_1081).
  Hydroxyproline <=> L-1-Pyrroline-3-hydroxy-5-carboxylate. Hydroxyproline + NAD+ <=> L-1-Pyrroline-3-hydroxy-5-carboxylate + NADH + H+ (R03291, EC 1.5.1.2). Catalysed by pyrroline-5-carboxylate reductase: proC.
  Hydroxyproline <=> L-1-Pyrroline-3-hydroxy-5-carboxylate. Hydroxyproline + NADP+ <=> L-1-Pyrroline-3-hydroxy-5-carboxylate + NADPH + H+ (R03293, EC 1.5.1.2). Catalysed by pyrroline-5-carboxylate reductase: proC.
  alpha-D-Ribose 1-phosphate <=> D-Ribose 5-phosphate (R01057, EC 5.4.2.2, 5.4.2.7). Catalysed by phosphoglucomutase: SAAV_2558; phosphopentomutase: deoB (SAAV_0107).
  UMP <=> Uracil. UMP + Diphosphate <=> Uracil + 5-Phospho-alpha-D-ribose 1-diphosphate (R00966, EC 2.4.2.9). Catalysed by uracil phosphoribosyltransferase: upp (SAAV_2167); pyrimidine operon attenuation protein / uracil phosphoribosyltransferase: pyrR (SAAV_1169).
  UMP <=> Uridine. UTP + Uridine <=> UDP + UMP (R00967). Catalysed by uridine kinase: udk.
  UMP <=> Uridine. GTP + Uridine <=> GDP + UMP (R00968, EC 2.7.1.48). Catalysed by uridine kinase: udk.
  UMP <=> Uridine. ITP + Uridine <=> IDP + UMP (R00970). Catalysed by uridine kinase: udk.
  UMP <=> Uridine. dGTP + Uridine <=> dGDP + UMP (R01880). Catalysed by uridine kinase: udk.
  UMP <=> Uridine. dTTP + Uridine <=> dTDP + UMP (R02097). Catalysed by uridine kinase: udk.
  UMP <=> Uridine. dCTP + Uridine <=> dCDP + UMP (R02327). Catalysed by uridine kinase: udk.
  UMP <=> Uridine. dUTP + Uridine <=> dUDP + UMP (R02332). Catalysed by uridine kinase: udk.
  Thiamin diphosphate <=> Thiamin monophosphate. Thiamin diphosphate + H2O <=> Thiamin monophosphate + Orthophosphate (R00615, EC 3.6.1.-). Catalysed by ribosome biogenesis GTPase / thiamine phosphate phosphatase: SAAV_1193.
  Thiamin diphosphate <=> Thiamin triphosphate. Thiamin diphosphate + ADP <=> Thiamin triphosphate + AMP (R11319, EC 2.7.4.3). Catalysed by adenylate kinase: adk.
  1-Phosphatidyl-D-myo-inositol <=> Inositol 1-phosphate. 1-Phosphatidyl-D-myo-inositol + H2O <=> Inositol 1-phosphate + 1,2-Diacyl-sn-glycerol (R03332, EC 3.1.4.3, 4.6.1.13). Catalysed by phospholipase C: hlb (SAAV_2071); 1-phosphatidylinositol phosphodiesterase: plc (SAAV_0043).
  Inositol 1-phosphate <=> myo-Inositol. Inositol 1-phosphate + H2O <=> myo-Inositol + Orthophosphate (R01185, EC 3.1.3.25). Catalysed by myo-inositol-1(or 4)-monophosphatase: SAAV_1073, SAAV_2373.
  Links Menaquinol and Menaquinone. 2 Menaquinol + Oxygen + n H+ <=> 2 Menaquinone + 2 H2O + n H+ (R09492, EC 7.1.1.5). Catalysed by cytochrome aa3-600 menaquinol oxidase subunit II: qoxB (SAAV_1025); cytochrome aa3-600 menaquinol oxidase subunit I: qoxA (SAAV_1024); cytochrome aa3-600 menaquinol oxidase subunit III: qoxC (SAAV_1023); cytochrome aa3-600 menaquinol oxidase subunit IV: qoxD (SAAV_1022).
  2-Polyprenyl-6-methoxy-1,4-benzoquinone <=> 2-Polyprenyl-3-methyl-6-methoxy-1,4-benzoquinone. 2-Polyprenyl-6-methoxy-1,4-benzoquinone + S-Adenosyl-L-methionine <=> 2-Polyprenyl-3-methyl-6-methoxy-1,4-benzoquinone + S-Adenosyl-L-homocysteine (R08774). Catalysed by demethylmenaquinone methyltransferase / 2-methoxy-6-polyprenyl-1,4-benzoquinol methylase: ubiE.
  Links Ubiquinol and Ubiquinone. 2 Ubiquinol + Oxygen + 4 H+ <=> 2 Ubiquinone + 2 H2O + 4 H+ (R11325, EC 7.1.1.7). Catalysed by cytochrome bd ubiquinol oxidase subunit I: cydA (SAAV_1051); cytochrome bd ubiquinol oxidase subunit II: cydB (SAAV_1052).
  L-Homocysteine <=> Hydrogen sulfide. L-Homocysteine + H2O <=> Hydrogen sulfide + Ammonia + 2-Oxobutanoate (R01283, EC 4.4.1.2). Catalysed by cystathionine gamma-lyase / homocysteine desulfhydrase: SAAV_0403.
  UDP-N-acetylmuramoyl-L-alanyl-gamma-D-glutamyl-meso-2,6-diaminopimelate <=> UDP-N-acetylmuramoyl-L-alanyl-D-glutamyl-6-carboxy-L-lysyl-D-alanyl-D-alanine. ATP + UDP-N-acetylmuramoyl-L-alanyl-gamma-D-glutamyl-meso-2,6-diaminopimelate + D-Alanyl-D-alanine <=> ADP + Orthophosphate + UDP-N-acetylmuramoyl-L-alanyl-D-glutamyl-6-carboxy-L-lysyl-D-alanyl-D-alanine (R04617, EC 6.3.2.10). Catalysed by UDP-N-acetylmuramoyl-tripeptide--D-alanyl-D-alanine ligase: murF (SAAV_2136).
  UDP-N-acetylmuramoyl-L-alanyl-D-glutamyl-6-carboxy-L-lysyl-D-alanyl-D-alanine <=> Undecaprenyl-diphospho-N-acetylmuramoyl-L-alanyl-D-glutamyl-meso-2,6-diaminopimeloyl-D-alanyl-D-alanine. UDP-N-acetylmuramoyl-L-alanyl-D-glutamyl-6-carboxy-L-lysyl-D-alanyl-D-alanine + di-trans,poly-cis-Undecaprenyl phosphate <=> UMP + Undecaprenyl-diphospho-N-acetylmuramoyl-L-alanyl-D-glutamyl-meso-2,6-diaminopimeloyl-D-alanyl-D-alanine (R05630, EC 2.7.8.13). Catalysed by phospho-N-acetylmuramoyl-pentapeptide-transferase: mraY (SAAV_1153).
  Undecaprenyl-diphospho-N-acetylmuramoyl-L-alanyl-D-glutamyl-meso-2,6-diaminopimeloyl-D-alanyl-D-alanine <=> Undecaprenyl-diphospho-N-acetylmuramoyl-(N-acetylglucosamine)-L-alanyl-D-glutamyl-meso-2,6-diaminopimeloyl-D-alanyl-D-alanine. Undecaprenyl-diphospho-N-acetylmuramoyl-L-alanyl-D-glutamyl-meso-2,6-diaminopimeloyl-D-alanyl-D-alanine + UDP-N-acetyl-alpha-D-glucosamine <=> Undecaprenyl-diphospho-N-acetylmuramoyl-(N-acetylglucosamine)-L-alanyl-D-glutamyl-meso-2,6-diaminopimeloyl-D-alanyl-D-alanine + UDP (R05032, EC 2.4.1.227). Catalysed by UDP-N-acetylglucosamine--N-acetylmuramyl-(pentapeptide) pyrophosphoryl-undecaprenol N-acetylglucosamine transferase: murG (SAAV_1401).
  Sucrose <=> D-Glucose + D-Fructose. Sucrose + H2O <=> D-Fructose + D-Glucose (R00801, EC 3.2.1.20, 3.2.1.26). Catalysed by alpha-glucosidase: malA (SAAV_1498); beta-fructofuranosidase: cscA (SAAV_2089).
  alpha,alpha'-Trehalose 6-phosphate <=> D-Glucose. H2O + alpha,alpha'-Trehalose 6-phosphate <=> D-Glucose + D-Glucose 6-phosphate (R00837, EC 3.2.1.93). Catalysed by trehalose-6-phosphate hydrolase: SAAV_0418.
  D-Glucuronolactone <=> D-Glucarate. D-Glucuronolactone + NAD+ + 2 H2O <=> D-Glucarate + NADH + H+ (R02957, EC 1.2.1.3). Catalysed by aldehyde dehydrogenase (NAD+): aldA1, SAAV_2177.
  O-Succinyl-L-homoserine <=> 2-Oxobutanoate. O-Succinyl-L-homoserine + H2O <=> 2-Oxobutanoate + Succinate + Ammonia (R00999, EC 2.5.1.48). Catalysed by cystathionine gamma-synthase: SAAV_0327.
  O-Succinyl-L-homoserine <=> L-Homocysteine. O-Succinyl-L-homoserine + Hydrogen sulfide <=> L-Homocysteine + Succinate (R01288, EC 2.5.1.48). Catalysed by cystathionine gamma-synthase: SAAV_0327.
  Indole-3-acetaldehyde <=> Indole-3-acetate. Indole-3-acetaldehyde + NAD+ + H2O <=> Indole-3-acetate + NADH + H+ (R02678, EC 1.2.1.3). Catalysed by aldehyde dehydrogenase (NAD+): aldA1, SAAV_2177.
  3-Hydroxyanthranilate <=> Cinnavalininate. 2 3-Hydroxyanthranilate + 4 Oxygen <=> Cinnavalininate + 2 Superoxide + 2 Hydrogen peroxide + 2 H+ (R02670, EC 1.11.1.6). Catalysed by catalase: kataA (SAAV_1314).
  Nicotinate D-ribonucleotide <=> Nicotinate. Nicotinate D-ribonucleotide + Diphosphate + ADP + Orthophosphate <=> Nicotinate + 5-Phospho-alpha-D-ribose 1-diphosphate + ATP + H2O + H+ (R01724, EC 6.3.4.21). Catalysed by nicotinate phosphoribosyltransferase: SAAV_1980.
  Nicotinate D-ribonucleoside <=> Nicotinate. Nicotinate D-ribonucleoside + Orthophosphate <=> Nicotinate + alpha-D-Ribose 1-phosphate + H+ (R02295, EC 2.4.2.1). Catalysed by purine-nucleoside phosphorylase: deoD1, deoD.
  NAD+ <=> NADP+. ATP + NAD+ <=> ADP + NADP+ (R00104, EC 2.7.1.23). Catalysed by NAD+ kinase: ppnK (SAAV_0969).
  NAD+ <=> Nicotinamide. NAD+ + Histone N6-acetyl-L-lysine + H2O <=> Nicotinamide + Histone-L-lysine + O-Acetyl-ADP-ribose + H+ (R10633, EC 2.3.1.286). Catalysed by NAD-dependent protein deacetylase/lipoamidase: SAAV_2258.
  NAD+ <=> Nicotinamide. NAD+ + Protein N6-acetyl-L-lysine + H2O <=> Nicotinamide + Protein lysine + O-Acetyl-ADP-ribose + H+ (R10634, EC 2.3.1.286). Catalysed by NAD-dependent protein deacetylase/lipoamidase: SAAV_2258.
  dGDP <=> dGTP. dGTP + Pyruvate <=> dGDP + Phosphoenolpyruvate (R01858, EC 2.7.1.40). Catalysed by pyruvate kinase: pyk.
  dGDP <=> dGMP. ATP + dGMP <=> ADP + dGDP (R02090, EC 2.7.4.8). Catalysed by guanylate kinase: gmk.
  dCDP <=> dCMP. ATP + dCMP <=> ADP + dCDP (R01665, EC 2.7.4.25). Catalysed by CMP/dCMP kinase: cmk.
  Links Enzyme N6-(lipoyl)lysine + 4-Methyl-2-oxopentanoate and [Dihydrolipoyllysine-residue (2-methylpropanoyl)transferase] S-(3-methylbutanoyl)dihydrolipoyllysine. 4-Methyl-2-oxopentanoate + Enzyme N6-(lipoyl)lysine <=> [Dihydrolipoyllysine-residue (2-methylpropanoyl)transferase] S-(3-methylbutanoyl)dihydrolipoyllysine + CO2 (R01702, EC 1.2.4.4). Catalysed by 2-oxoisovalerate dehydrogenase E1 component subunit alpha: SAAV_1510; 2-oxoisovalerate dehydrogenase E1 component subunit beta: SAAV_1509.
  L-Alanine <=> Pyruvate. L-Alanine + NAD+ + H2O <=> Pyruvate + Ammonia + NADH + H+ (R00396, EC 1.4.1.1). Catalysed by alanine dehydrogenase: ald1 (SAAV_1423), ald2 (SAAV_1719).
  L-Alanine <=> D-Alanine (R00401, EC 5.1.1.1). Catalysed by alanine racemase: SAAV_1382, alr (SAAV_2123).
  2,3-Dihydroxytoluene <=> 2-Hydroxy-6-keto-2,4-heptadienoate. 2,3-Dihydroxytoluene + Oxygen <=> 2-Hydroxy-6-keto-2,4-heptadienoate (R04089, EC 1.13.11.2). Catalysed by catechol 2,3-dioxygenase: SAAV_1166, SAAV_2587.
  Formate <=> CO2. Formate + NAD+ <=> H+ + CO2 + NADH (R00519, EC 1.17.1.9). Catalysed by formate dehydrogenase major subunit: SAAV_2371.
  L-Citrulline <=> L-Arginine. L-Arginine + H2O <=> L-Citrulline + Ammonia (R00552, EC 3.5.3.6). Catalysed by arginine deiminase: arcA (SAAV_2704).
  N(omega)-Hydroxyarginine <=> Nitric oxide. 2 N(omega)-Hydroxyarginine + Reduced flavodoxin + 2 Oxygen <=> 2 L-Citrulline + 2 Nitric oxide + Oxidized flavodoxin + 2 H2O (R11713, EC 1.14.14.47). Catalysed by nitric-oxide synthase, bacterial: SAAV_1981.
  D-Arginine <=> 5-Guanidino-2-oxopentanoate. D-Arginine + 2-Oxo acid <=> 5-Guanidino-2-oxopentanoate + D-Amino acid (R02924, EC 2.6.1.21). Catalysed by D-alanine transaminase: dat.
  L-Arginine <=> N(omega)-Hydroxyarginine. 2 L-Arginine + 2 Reduced flavodoxin + 2 Oxygen <=> 2 N(omega)-Hydroxyarginine + 2 Oxidized flavodoxin + 2 H2O (R11712, EC 1.14.14.47). Catalysed by nitric-oxide synthase, bacterial: SAAV_1981.
  L-Citrulline <=> L-Arginine. 2 L-Arginine + 3 Reduced flavodoxin + 4 Oxygen <=> 2 L-Citrulline + 2 Nitric oxide + 3 Oxidized flavodoxin + 4 H2O (R11711, EC 1.14.14.47). Catalysed by nitric-oxide synthase, bacterial: SAAV_1981.
  Indole <=> L-Tryptophan. L-Serine + Indole <=> L-Tryptophan + H2O (R00674, EC 4.2.1.20). Catalysed by tryptophan synthase alpha chain: trpA; tryptophan synthase beta chain: trpB.
  Pyridoxamine phosphate <=> Pyridoxamine. ATP + Pyridoxamine <=> ADP + Pyridoxamine phosphate (R02493, EC 2.7.1.35). Catalysed by pyridoxine kinase: thiD1.
  D-Gluconic acid <=> 6-Phospho-D-gluconate. ATP + D-Gluconic acid <=> ADP + 6-Phospho-D-gluconate (R01737, EC 2.7.1.12). Catalysed by gluconokinase: gntK (SAAV_2571).
  O-Phospho-L-serine <=> L-Cysteine. O-Phospho-L-serine + Hydrogen sulfide <=> L-Cysteine + Orthophosphate (R07274, EC 2.5.1.47). Catalysed by cysteine synthase: cysK.
  Thiamine <=> 5-(2-Hydroxyethyl)-4-methylthiazole + 4-Amino-5-hydroxymethyl-2-methylpyrimidine. Thiamine + H2O <=> 4-Amino-5-hydroxymethyl-2-methylpyrimidine + 5-(2-Hydroxyethyl)-4-methylthiazole + H+ (R02133, EC 3.5.99.2). Catalysed by thiaminase (transcriptional activator TenA): SAAV_2148.
  4-Amino-5-aminomethyl-2-methylpyrimidine <=> 4-Amino-5-hydroxymethyl-2-methylpyrimidine. 4-Amino-5-aminomethyl-2-methylpyrimidine + H2O <=> 4-Amino-5-hydroxymethyl-2-methylpyrimidine + Ammonia (R09993, EC 3.5.99.2). Catalysed by thiaminase (transcriptional activator TenA): SAAV_2148.
  Thymine <=> Thymidine. Thymidine + Orthophosphate <=> Thymine + 2-Deoxy-D-ribose 1-phosphate (R01570, EC 2.4.2.2). Catalysed by pyrimidine-nucleoside phosphorylase: pdp.
  Thymidine <=> dTMP. ATP + Thymidine <=> ADP + dTMP (R01567, EC 2.7.1.21). Catalysed by thymidine kinase: tdk (SAAV_2174).
  7,8-Diaminononanoate <=> 8-Amino-7-(carboxyamino)nonanoate. 7,8-Diaminononanoate + CO2 <=> 8-Amino-7-(carboxyamino)nonanoate (R12933, EC 6.3.3.3). Catalysed by dethiobiotin synthetase: bioD.
  3-Hydroxypimeloyl-CoA <=> 3-Oxopimeloyl-CoA. 3-Hydroxypimeloyl-CoA + NAD+ <=> 3-Oxopimeloyl-CoA + NADH + H+ (R05305, EC 1.1.1.35). Catalysed by 3-hydroxyacyl-CoA dehydrogenase: SAAV_0197.
  3-Oxopimeloyl-CoA <=> Glutaryl-CoA. 3-Oxopimeloyl-CoA + CoA <=> Glutaryl-CoA + Acetyl-CoA (R05586, EC 2.3.1.16). Catalysed by acetyl-CoA acyltransferase: SAAV_0196.
  Biotin <=> Biotinyl-5'-AMP. ATP + Biotin <=> Diphosphate + Biotinyl-5'-AMP (R01074, EC 6.3.4.15). Catalysed by BirA family transcriptional regulator, biotin operon repressor / biotin---[acetyl-CoA-carboxylase] ligase: birA (SAAV_1443).
  Biotinyl-5'-AMP <=> Holo-[carboxylase]. Biotinyl-5'-AMP + Apo-[carboxylase] <=> AMP + Holo-[carboxylase] (R05145, EC 6.3.4.15). Catalysed by BirA family transcriptional regulator, biotin operon repressor / biotin---[acetyl-CoA-carboxylase] ligase: birA.
  Urea <=> HCO3-. Urea + 2 H2O <=> HCO3- + 2 Ammonia (R13420, EC 3.5.1.5). Catalysed by urease subunit alpha: ureC (SAAV_2352); urease subunit beta: ureB (SAAV_2351); urease subunit gamma: ureA (SAAV_2350).
  Maltose <=> D-Glucose. Maltose + H2O <=> 2 D-Glucose (R00028, EC 3.2.1.20). Catalysed by alpha-glucosidase: malA.
  Tetrahydrobiopterin <=> 7,8-Dihydrobiopterin. Tetrahydrobiopterin + NADP+ <=> 7,8-Dihydrobiopterin + NADPH + H+ (R11765, EC 1.5.1.3). Catalysed by dihydrofolate reductase: folA.
  N-Acetylneuraminate <=> N-Acetyl-D-mannosamine. N-Acetylneuraminate <=> N-Acetyl-D-mannosamine + Pyruvate (R01811, EC 4.1.3.3). Catalysed by N-acetylneuraminate lyase: nanA (SAAV_0282).
  Reduced FMN <=> FMN. Reduced FMN + NADP+ <=> FMN + NADPH + H+ (R05706, EC 1.5.1.38). Catalysed by FMN reductase: SAAV_0307; FMN reductase (NADPH): SAAV_0349.
  L-Ribulose 5-phosphate <=> L-Ribulose. ATP + L-Ribulose <=> ADP + L-Ribulose 5-phosphate (R02439, EC 2.7.1.16). Catalysed by L-ribulokinase: SAAV_0515.
  Molybdoenzyme molybdenum cofactor <=> Guanylyl molybdenum cofactor. Molybdoenzyme molybdenum cofactor + GTP <=> Guanylyl molybdenum cofactor + Diphosphate (R11581, EC 2.7.7.77). Catalysed by molybdenum cofactor guanylyltransferase: mobA (SAAV_2332).
  5-Oxoproline <=> L-Glutamate. ATP + 5-Oxoproline + 2 H2O <=> ADP + Orthophosphate + L-Glutamate (R00251, EC 3.5.2.9). Catalysed by 5-oxoprolinase (ATP-hydrolysing) subunit A: SAAV_1597.
  Propanoate <=> Propanoyl-CoA. ATP + Propanoate + CoA <=> AMP + Diphosphate + Propanoyl-CoA (R00925, EC 6.2.1.1). Catalysed by acetyl-CoA synthetase: acs, SAAV_2675.
  Propanoate <=> Propanoyl-CoA. Acetyl-CoA + Propanoate <=> Acetate + Propanoyl-CoA (R00928, EC 2.8.3.1). Catalysed by propionate CoA-transferase: SAAV_0200.
  Propanoate <=> Propanoyl phosphate. ATP + Propanoate <=> ADP + Propanoyl phosphate (R01353, EC 2.7.2.1). Catalysed by acetate kinase: ackA.
  D-Tagatose 6-phosphate <=> D-Tagatose 1,6-bisphosphate. D-Tagatose 6-phosphate + ATP <=> D-Tagatose 1,6-bisphosphate + ADP (R03236, EC 2.7.1.11, 2.7.1.144). Catalysed by 6-phosphofructokinase 1: pfkA; tagatose 6-phosphate kinase: lacC (SAAV_2254).
  D-Tagatose 1,6-bisphosphate <=> D-Glyceraldehyde 3-phosphate. D-Tagatose 1,6-bisphosphate <=> Glycerone phosphate + D-Glyceraldehyde 3-phosphate (R01069, EC 4.1.2.40). Catalysed by tagatose 1,6-diphosphate aldolase: lacD (SAAV_2253).
  D-Tagatose 6-phosphate <=> D-Tagatose 1,6-bisphosphate. CTP + D-Tagatose 6-phosphate <=> CDP + D-Tagatose 1,6-bisphosphate (R03237, EC 2.7.1.11). Catalysed by 6-phosphofructokinase 1: pfkA.
  D-Tagatose 6-phosphate <=> D-Tagatose 1,6-bisphosphate. UTP + D-Tagatose 6-phosphate <=> UDP + D-Tagatose 1,6-bisphosphate (R03238, EC 2.7.1.11). Catalysed by 6-phosphofructokinase 1: pfkA.
  D-Tagatose 6-phosphate <=> D-Tagatose 1,6-bisphosphate. ITP + D-Tagatose 6-phosphate <=> IDP + D-Tagatose 1,6-bisphosphate (R03239, EC 2.7.1.11). Catalysed by 6-phosphofructokinase 1: pfkA.
  myo-Inositol 4-phosphate <=> myo-Inositol. myo-Inositol 4-phosphate + H2O <=> myo-Inositol + Orthophosphate (R01186, EC 3.1.3.25). Catalysed by myo-inositol-1(or 4)-monophosphatase: SAAV_1073, SAAV_2373.
  Glycerone <=> Glycerone phosphate. Phosphoenolpyruvate + Glycerone <=> Pyruvate + Glycerone phosphate (R01012, EC 2.7.1.121). Catalysed by phosphoenolpyruvate---glycerone phosphotransferase subunit DhaK: SAAV_0612; phosphoenolpyruvate---glycerone phosphotransferase subunit DhaL: SAAV_0613; phosphoenolpyruvate---glycerone phosphotransferase subunit DhaM: SAAV_0614.
  4-Aminobutyraldehyde <=> 4-Aminobutanoate. 4-Aminobutyraldehyde + NADP+ + H2O <=> 4-Aminobutanoate + NADPH + H+ (R01986, EC 1.2.1.3). Catalysed by aldehyde dehydrogenase (NAD+): aldA1, SAAV_2177.
  4-Aminobutyraldehyde <=> 4-Aminobutanoate. 4-Aminobutyraldehyde + NAD+ + H2O <=> 4-Aminobutanoate + NADH + H+ (R02549, EC 1.2.1.3). Catalysed by aldehyde dehydrogenase (NAD+): aldA1, SAAV_2177.

The pathway described above: Metabolic pathways - Staphylococcus aureus subsp. aureus ED98
KEGG pathway sad01100
